D-Alanine metabolism in Veillonella atypica
Subsystem of 39777.0 (lanl/friendlyNets), a genome-scale metabolic model of Veillonella atypica. It holds 3 reactions and 3 genes.
The model file names no subsystems; reactions are grouped by the subsystem or pathway that their identifiers have in BiGG, VMH, KEGG or MetaCyc, so a group may be only a fragment of its pathway.

1. alanine racemase (rxn00283_c0), EC 5.1.1.1
   L-Alanine ⇌ D-Alanine  (cytosol)
   Genes: WP_156930894.1

2. D-Alanine:2-oxoglutarate aminotransferase (rxn00849_c0), EC 2.6.1.21
   D-Alanine + 2-Oxoglutarate ⇌ D-Glutamate + Pyruvate  (cytosol)
   Genes: WP_005380174.1

3. D-AlanineD-Alanine ligase (ADP-forming) (rxn00851_c0), EC 6.3.2.4
   ATP + 2 D-Alanine → ADP + Phosphate + H+ + Ala-Ala  (cytosol)
   Genes: WP_156931358.1

Genes: WP_005380174.1, WP_156930894.1, WP_156931358.1